Organism: Bos taurus
Category: Metabolic
Propagated by homology from PW027403

Summary
A triglyceride (TG, triacylglycerol, TAG, or triacylglyceride) is an ester derived from glycerol and three fatty acids. Triglycerides are the main constituents of body fat in humans and other animals, as well as vegetable fat. They are also present in the blood to enable the bidirectional transference of adipose fat and blood glucose from the liver, and are a major component of human skin oils. (Wikipedia) De novo biosynthesis of triglycerides is also known as the phosphatidic acid pathway, and it is mainly associated with the liver and adipose tissue. All membrane-localized enzymes are coloured dark green in the image. First, dihydroxyacetone phosphate (or glycerone phosphate) from glycolysis is used by the cytosolic enzyme glycerol-3-phosphate dehydrogenase [NAD(+)] to synthesize sn-glycerol 3-phosphate. Second, the mitochondrial outer membrane enzyme glycerol-3-phosphate acyltransferase esterifies an acyl-group to the sn-1 position of sn-glycerol 3-phosphate to form 1-acyl-sn-glycerol 3-phosphate (lysophosphatidic acid or LPA). The next three steps are localized to the endoplasmic reticulum membrane. The enzyme 1-acyl-sn-glycerol-3-phosphate acyltransferase converts LPA into phosphatidic acid (1,2-diacyl-sn-glycerol 3-phosphate) by esterifying an acyl-group to the sn-2 position of the glycerol backbone. Next, magnesium-dependent phosphatidate phosphatase catalyzes the conversion of phosphatidic acid into diacylglycerol. Last, the enzyme diacylglycerol O-acyltransferase synthesizes triacylglycerol from diacylglycerol and a fatty acyl-CoA.

Proteins
Glycerol-3-phosphate dehydrogenase [NAD(+)], cytoplasmic (GPD1, Q5EA88)

Metabolites
Coenzyme A; DG(22:0/22:0/0:0); Dihydroxyacetone phosphate; Docosanoyl-CoA; Glycerol 3-phosphate; Hydrogen Ion; LysoPA(22:0/0:0); NAD; NADH; PA(22:0/22:0); Phosphate; Tetradecanoyl-CoA ; TG(22:0/22:0/14:0); Water

Reactions among these elements
1. Dihydroxyacetone phosphate + NADH => Glycerol 3-phosphate + NAD; catalysed by Glycerol-3-phosphate dehydrogenase [NAD(+)], cytoplasmic (GPD1)
2. Docosanoyl-CoA + Glycerol 3-phosphate => Coenzyme A + LysoPA(22:0/0:0); catalysed by Glycerol-3-phosphate acyltransferase (GNPAT)
3. LysoPA(22:0/0:0) + Docosanoyl-CoA => Coenzyme A + PA(22:0/22:0); catalysed by 1-Acyl-sn-glycerol-3-phosphate acyltransferase (AGPAT1)
4. PA(22:0/22:0) + Water => DG(22:0/22:0/0:0) + Phosphate; catalysed by Phosphatidate phosphatase
5. DG(22:0/22:0/0:0) + Tetradecanoyl-CoA  => TG(22:0/22:0/14:0) + Coenzyme A; catalysed by Diacylglycerol O-acyltransferase

Pathway: De Novo Triacylglycerol Biosynthesis TG(22:0/22:0/14:0) (PW160115)